One subsystem of AGORA2 Enterococcus faecium 9931110 4, a genome-scale metabolic model of Enterococcus faecium 9931110 4, version 2.01: 4 reactions and 5 genes.

reaction | equation | compartment | EC | gene rule | PMID
Erythrose 4-phosphate dehydrogenase | D-Erythrose 4-phosphate + H2O + NAD+ ⇌ 4-Phospho-D-erythronate + 2 H+ + NADH | cytosol | 1.2.1.72 | 1157441.3.1443.peg or 1157441.3.738.peg | -
Erythronate 4-phosphate (4per) dehydrogenase | 4-Phospho-D-erythronate + NAD+ ⇌ H+ + NADH + 2-Oxo-3-hydroxy-4-phosphobutanoate | cytosol | 1.1.1.290 | 1157441.3.2042_4.peg or 1157441.3.2419_4.peg | -
Pyridoxine biosynthesis glutamine amidotransferase | Glyceraldehyde 3-phosphate + L-glutamine + D-ribulose 5-phosphate(2-) → L-glutamate + 3 H2O + H+ + phosphate + Pyridoxal 5-phosphate | cytosol | 2.4.2.- | - | -
Pyridoxal Kinase | ATP + Pyridoxal → ADP + H+ + Pyridoxal 5-phosphate | cytosol | 2.7.1.35 | 1157441.3.1340_12.peg | -

Subsystem: Vitamin B6 metabolism